Pyrimidine catabolism in Exiguobacterium nov ERR2221364
Subsystem of AGORA2 Exiguobacterium nov ERR2221364, a genome-scale metabolic model of Exiguobacterium nov ERR2221364, version 2.01. It holds 9 reactions and 3 genes.

1. 5-Nucleotidase (dUMP) (NTD1), EC 3.1.3.5, 3.1.3.89
   dUMP + Water => Deoxyuridine + hydrogenphosphate  (cytosol)
   Genes: ERR2221364.contigs.RAST.CDS.1029
   Rhea 29358; KEGG R02102; MetaNetX MNXR102028

2. 5-Nucleotidase (UMP) (NTD2), EC 3.1.3.5
   Water + UMP => hydrogenphosphate + Uridine  (cytosol)
   Genes: ERR2221364.contigs.RAST.CDS.1029
   Rhea 29362; KEGG R00963; MetaNetX MNXR102032

3. Pyrimidine-Nucleoside Phosphorylase (Uracil) (PYNP2r), EC 2.4.2.2, 2.4.2.3
   hydrogenphosphate + Uridine <=> alpha-D-Ribose 1-phosphate + uracil  (cytosol)
   Genes: ERR2221364.contigs.RAST.CDS.2249
   Rhea 24391; KEGG R01876; MetaNetX MNXR103377

4. pyrimidine nucleoside phosphorylase cytosine (PYNP1r), EC 2.4.2.2
   cytosine + alpha-D-Ribose 1-phosphate <=> Cytidine + hydrogenphosphate  (cytosol)
   Genes: ERR2221364.contigs.RAST.CDS.2249
   MetaNetX MNXR4547

5. Cytidine Deaminase (CYTD), EC 3.5.4.5
   Cytidine + Water + proton => Ammonium + Uridine  (cytosol)
   Genes: ERR2221364.contigs.RAST.CDS.1421
   Rhea 16072; KEGG R01878; MetaNetX MNXR97039

6. 5-Nucleotidase (dCMP) (NTD3), EC 3.1.3.5, 3.1.3.89
   dCMP + Water => Deoxycytidine + hydrogenphosphate  (cytosol)
   Genes: ERR2221364.contigs.RAST.CDS.1029
   Rhea 29366; KEGG R01664; MetaNetX MNXR102033

7. Deoxycytidine Deaminase (DCYTD), EC 3.5.4.5
   Deoxycytidine + Water + proton => Deoxyuridine + Ammonium  (cytosol)
   Genes: ERR2221364.contigs.RAST.CDS.1421
   Rhea 13436; KEGG R02485; MetaNetX MNXR97207

8. 5-Nucleotidase (CMP) (NTD4), EC 3.1.3.5, 3.1.3.91
   CMP + Water => Cytidine + hydrogenphosphate  (cytosol)
   Genes: ERR2221364.contigs.RAST.CDS.1029
   Rhea 29370; KEGG R00511; MetaNetX MNXR102034

9. 5-Nucleotidase (dTMP) (NTD5), EC 3.1.3.35, 3.1.3.5, 3.1.3.89
   dTMP + Water => hydrogenphosphate + Thymidine  (cytosol)
   Genes: ERR2221364.contigs.RAST.CDS.1029
   Rhea 11083; KEGG R01569; MetaNetX MNXR102035